target_model_Cluster16_t1pks_otherks_t2pks (kaist-sbml/gem): Glycerolipid metabolism
Organism: an organism or community that the file does not name
5 reactions and 12 genes.

reaction | equation | compartment | EC | gene rule | PMID
R04470: Digalactosyl-diacylglycerol galactohydrolase | H2O + Digalactosyl-diacylglycerol <=> D-Galactose + 1,2-Diacyl-3-beta-D-galactosyl-sn-glycerol | cytoplasm | - | SAP1_RS07870 or SAP1_RS08725 or SAP1_RS05935 or SAP1_RS37435 | -
R02250: triacylglycerol acylhydrolase | H2O + a triacylglycerol <=> H+ + 1,2-diacyl-sn-glycerol + Fatty | cytoplasm | - | SAP1_RS17960 or SAP1_RS36510 or SAP1_RS33805 or SAP1_RS30210 | -
R02240: ATP:1,2-diacylglycerol 3-phosphotransferase | H+ + ADP + Phosphatidate <=> 1,2-diacyl-sn-glycerol + ATP | cytoplasm | - | SAP1_RS11940 or SAP1_RS15710 | -
R02687: 1,2-diacyl-sn-glycerol acylhydrolase | Fatty + 1-Acylglycerol <=> H2O + 1,2-diacyl-sn-glycerol | cytoplasm | - | SAP1_RS17960 or SAP1_RS36510 or SAP1_RS33805 or SAP1_RS30210 | -
R02239: 1,2-diacyl-sn-glycerol 3-phosphate phosphohydrolase | Phosphate + 1,2-diacyl-sn-glycerol <=> H2O + Phosphatidate | cytoplasm | - | SAP1_RS09945 or SAP1_RS38560 | -

Genes: SAP1_RS07870, SAP1_RS08725, SAP1_RS05935, SAP1_RS37435, SAP1_RS11940, SAP1_RS15710, SAP1_RS17960, SAP1_RS36510, SAP1_RS33805, SAP1_RS30210, SAP1_RS09945, SAP1_RS38560